filtered-Reactions.tbl (DriesClose/Validation-PaRMMoSaHN): capsiconiate biosynthesis
Organism: an organism or community that the file does not name
6 reactions and 1 gene.

- H+ + NADPH + 4-Coumaroyl-CoA ⇌ NADP + CoA + p-Coumaraldehyde in the cytosol. 4-Hydroxycinnamyl aldehyde:NADP+ oxidoreductase (CoA-hydroxycinnamoylating) (EC 1.2.1.44), encoded by HFBJIN_18575.
- NADP + CoA + Caffeyl aldehyde ⇌ H+ + NADPH + Caffeoyl-CoA in the cytosol. Caffeic aldehyde:NADP+ oxidoreductase (CoA-caffeoylating) (EC 1.2.1.44), encoded by HFBJIN_18575.
- NADP + CoA + Ferulaldehyde ⇌ H+ + NADPH + Feruloyl-CoA in the cytosol. Coniferyl aldehyde:NADP+ oxidoreductase (CoA-feruloylating) (EC 1.2.1.44), encoded by HFBJIN_18575. KEGG R02193; MetaNetX MNXR107366.
- H+ + NADPH + Sinapoyl-CoA ⇌ NADP + CoA + Sinapaldehyde in the cytosol. sinapoyl aldehyde:NADP+ oxidoreductase (CoA-sinapoylating) (EC 1.2.1.44), encoded by HFBJIN_18575. KEGG R02220; MetaNetX MNXR107385.
- NADP + CoA + Cinnamaldehyde ⇌ H+ + NADPH + Cinnamoyl-CoA in the cytosol. cinnamaldehyde:NADP+ oxidoreductase (CoA-cinnamoylating) (EC 1.2.1.44), encoded by HFBJIN_18575. KEGG R02506; MetaNetX MNXR107551.
- NADPH + 5-Hydroxyferuloyl-CoA ⇌ NADP + CoA + 5-Hydroxyconiferaldehyde in the cytosol. cinnamaldehyde:NADP+ oxidoreductase (CoA-cinnamoylating) (EC 1.2.1.44), encoded by HFBJIN_18575. KEGG R06569; MetaNetX MNXR110356.